Aminobenzoate degradation - Streptococcus agalactiae CJB111
KEGG pathway sagj00627
Organism: Streptococcus agalactiae CJB111 (Prokaryotes > Bacteria > Bacilli > Streptococcus)
The steps and any description are KEGG's general ones. This genome's genes are matched to them by orthology.
Class: Metabolism > Xenobiotics biodegradation and metabolism

[Reactions]
Benzoyl phosphate => Benzoate. Benzoyl phosphate + H2O <=> Benzoate + Orthophosphate (R01421, EC 3.6.1.7). Catalysed by acylphosphatase: ID870_01680.
Benzamide => Benzoate. Benzamide + H2O <=> Benzoate + Ammonia (R05590, EC 3.5.1.4). Catalysed by amidase: ID870_01660, ID870_02280.
